Pathway: Microbial metabolism in diverse environments - Methanocaldococcus lauensis SG7 (part 1 of 2)
KEGG pathway mesg01120
Organism: Methanocaldococcus lauensis SG7 (Prokaryotes > Archaea > Methanobacteriota > Methanocaldococcus)
Genes are placed on KEGG's reference pathway by orthology. The organism may not use every step.
Class: Pathway map

2-Oxocarboxylic acid chain extension, 2-oxoglutarate => 2-oxoadipate => 2-oxopimelate => 2-oxosuberate (module M00608, complete in this genome):
Step 1: 2-Oxoglutarate + Acetyl-CoA <=> (R)-2-Hydroxybutane-1,2,4-tricarboxylate. Acetyl-CoA + H2O + 2-Oxoglutarate <=> (R)-2-Hydroxybutane-1,2,4-tricarboxylate + CoA (R00271, EC 2.3.3.14). Catalysed by methanogen homocitrate synthase: aksA (MLAUSG7_0108).
Step 2: (R)-2-Hydroxybutane-1,2,4-tricarboxylate <=> (Z)-But-1-ene-1,2,4-tricarboxylate. (R)-2-Hydroxybutane-1,2,4-tricarboxylate <=> (Z)-But-1-ene-1,2,4-tricarboxylate + H2O (R03444, EC 4.2.1.114). Catalysed by methanogen homoaconitase large subunit: hacA (MLAUSG7_0432); methanogen homoaconitase small subunit: hacB (MLAUSG7_0025).
Step 3: (Z)-But-1-ene-1,2,4-tricarboxylate <=> Homoisocitrate. Homoisocitrate <=> (Z)-But-1-ene-1,2,4-tricarboxylate + H2O (R04371, EC 4.2.1.114). Catalysed by methanogen homoaconitase large subunit: hacA; methanogen homoaconitase small subunit: hacB.
  Alternative to steps 2-3: (R)-2-Hydroxybutane-1,2,4-tricarboxylate <=> Homoisocitrate (R09720, EC 4.2.1.114). Catalysed by methanogen homoaconitase large subunit: hacA; methanogen homoaconitase small subunit: hacB.
Step 4: Homoisocitrate <=> 2-Oxoadipate. Homoisocitrate + NAD+ <=> 2-Oxoadipate + CO2 + NADH + H+ (R01934, EC 1.1.1.87). Catalysed by methanogen homoisocitrate dehydrogenase: aksF (MLAUSG7_1557).
Step 5: 2-Oxoadipate + Acetyl-CoA <=> (R)-(Homo)2-citrate. 2-Oxoadipate + Acetyl-CoA + H2O <=> (R)-(Homo)2-citrate + CoA (R08331, EC 2.3.3.-). Catalysed by methanogen homocitrate synthase: aksA.
Step 6: (R)-(Homo)2-citrate <=> cis-(Homo)2-aconitate. (R)-(Homo)2-citrate <=> cis-(Homo)2-aconitate + H2O (R10392, EC 4.2.1.114). Catalysed by methanogen homoaconitase large subunit: hacA; methanogen homoaconitase small subunit: hacB.
Step 7: cis-(Homo)2-aconitate <=> (-)-threo-Iso(homo)2-citrate. cis-(Homo)2-aconitate + H2O <=> (-)-threo-Iso(homo)2-citrate (R10393, EC 4.2.1.114). Catalysed by methanogen homoaconitase large subunit: hacA; methanogen homoaconitase small subunit: hacB.
  Alternative to steps 6-7: (R)-(Homo)2-citrate <=> (-)-threo-Iso(homo)2-citrate (R10391, EC 4.2.1.114). Catalysed by methanogen homoaconitase large subunit: hacA; methanogen homoaconitase small subunit: hacB.
Step 8: (-)-threo-Iso(homo)2-citrate <=> 2-Oxopimelate. (-)-threo-Iso(homo)2-citrate + NAD+ <=> 2-Oxopimelate + CO2 + NADH + H+ (R08214, EC 1.1.1.-). Catalysed by methanogen homoisocitrate dehydrogenase: aksF.
Step 9: 2-Oxopimelate + Acetyl-CoA <=> (R)-(Homo)3-citrate. 2-Oxopimelate + Acetyl-CoA + H2O <=> (R)-(Homo)3-citrate + CoA (R08332, EC 2.3.3.-). Catalysed by methanogen homocitrate synthase: aksA.
Step 10: (R)-(Homo)3-citrate <=> cis-(Homo)3-aconitate. (R)-(Homo)3-citrate <=> cis-(Homo)3-aconitate + H2O (R10395, EC 4.2.1.114). Catalysed by methanogen homoaconitase large subunit: hacA; methanogen homoaconitase small subunit: hacB.
Step 11: cis-(Homo)3-aconitate <=> (-)-threo-Iso(homo)3-citrate. cis-(Homo)3-aconitate + H2O <=> (-)-threo-Iso(homo)3-citrate (R10396, EC 4.2.1.114). Catalysed by methanogen homoaconitase large subunit: hacA; methanogen homoaconitase small subunit: hacB.
  Alternative to steps 10-11: (R)-(Homo)3-citrate <=> (-)-threo-Iso(homo)3-citrate (R10394, EC 4.2.1.114). Catalysed by methanogen homoaconitase large subunit: hacA; methanogen homoaconitase small subunit: hacB.
Step 12: (-)-threo-Iso(homo)3-citrate <=> 2-Oxosuberate. (-)-threo-Iso(homo)3-citrate + NAD+ <=> 2-Oxosuberate + CO2 + NADH + H+ (R08215, EC 1.1.1.-). Catalysed by methanogen homoisocitrate dehydrogenase: aksF.

Methanogenesis, CO2 => methane (module M00567, complete in this genome):
Step 1: CO2 <=> Formylmethanofuran. Formylmethanofuran + 2 Oxidized ferredoxin + H2O <=> Methanofuran + 2 Reduced ferredoxin + CO2 + 2 H+ (R03015, EC 1.2.7.12). Catalysed by formylmethanofuran dehydrogenase subunit A: fwdA (MLAUSG7_0781); formylmethanofuran dehydrogenase subunit B: MLAUSG7_1066; formylmethanofuran dehydrogenase subunit C: fwdC (MLAUSG7_0779); formylmethanofuran dehydrogenase subunit D: fwdD (MLAUSG7_0782); 4Fe-4S ferredoxin: fwdE (MLAUSG7_0785); 4Fe-4S ferredoxin: fwdF (MLAUSG7_0784); 4Fe-4S ferredoxin: fwdG (MLAUSG7_0783).
Step 2: Formylmethanofuran <=> 5-Formyl-5,6,7,8-tetrahydromethanopterin. Formylmethanofuran + 5,6,7,8-Tetrahydromethanopterin <=> Methanofuran + 5-Formyl-5,6,7,8-tetrahydromethanopterin (R03390, EC 2.3.1.101). Catalysed by formylmethanofuran--tetrahydromethanopterin N-formyltransferase: ftr (MLAUSG7_1535).
Step 3: 5-Formyl-5,6,7,8-tetrahydromethanopterin <=> 5,10-Methenyltetrahydromethanopterin. 5,10-Methenyltetrahydromethanopterin + H2O <=> 5-Formyl-5,6,7,8-tetrahydromethanopterin + H+ (R03464, EC 3.5.4.27). Catalysed by methenyltetrahydromethanopterin cyclohydrolase: mch (MLAUSG7_0104).
Step 4: 5,10-Methenyltetrahydromethanopterin => 5,10-Methylenetetrahydromethanopterin. 5,10-Methylenetetrahydromethanopterin + Coenzyme F420 + H+ <=> 5,10-Methenyltetrahydromethanopterin + Reduced coenzyme F420 (R04456, EC 1.5.98.1). Catalysed by methylenetetrahydromethanopterin dehydrogenase: mtd (MLAUSG7_1174). Alternatively: 5,10-Methenyltetrahydromethanopterin + Hydrogen <=> 5,10-Methylenetetrahydromethanopterin + H+ (R04455, EC 1.12.98.2). Catalysed by 5,10-methenyltetrahydromethanopterin hydrogenase: hmd (MLAUSG7_0273).
Step 5: 5,10-Methylenetetrahydromethanopterin <=> 5-Methyl-5,6,7,8-tetrahydromethanopterin. 5,10-Methylenetetrahydromethanopterin + Reduced coenzyme F420 <=> 5-Methyl-5,6,7,8-tetrahydromethanopterin + Coenzyme F420 (R04464, EC 1.5.98.2). Catalysed by 5,10-methylenetetrahydromethanopterin reductase: mer (MLAUSG7_0920).
Step 6: 5-Methyl-5,6,7,8-tetrahydromethanopterin + Coenzyme M => 2-(Methylthio)ethanesulfonate. 5-Methyl-5,6,7,8-tetrahydromethanopterin + Coenzyme M + 2 Sodium cation(side 1) <=> 5,6,7,8-Tetrahydromethanopterin + 2-(Methylthio)ethanesulfonate + 2 Sodium cation(side 2) (R04347, EC 7.2.1.4). Catalysed by tetrahydromethanopterin S-methyltransferase subunit A: mtrA (MLAUSG7_0348); tetrahydromethanopterin S-methyltransferase subunit B: mtrB (MLAUSG7_0349); tetrahydromethanopterin S-methyltransferase subunit C: mtrC (MLAUSG7_0350); tetrahydromethanopterin S-methyltransferase subunit D: mtrD (MLAUSG7_0351); tetrahydromethanopterin S-methyltransferase subunit E: mtrE (MLAUSG7_0352); tetrahydromethanopterin S-methyltransferase subunit G: mtrG (MLAUSG7_0346); tetrahydromethanopterin S-methyltransferase subunit H: mtrH (MLAUSG7_0345).
Step 7: 2-(Methylthio)ethanesulfonate + Coenzyme B <=> Methane + Coenzyme M 7-mercaptoheptanoylthreonine-phosphate heterodisulfide. Coenzyme B + 2-(Methylthio)ethanesulfonate <=> Coenzyme M 7-mercaptoheptanoylthreonine-phosphate heterodisulfide + Methane (R04541, EC 2.8.4.1). Catalysed by methyl-coenzyme M reductase alpha subunit: mcrA (MLAUSG7_0353); methyl-coenzyme M reductase beta subunit: mcrB (MLAUSG7_0357); methyl-coenzyme M reductase gamma subunit: mcrG (MLAUSG7_0354).
Step 8: Coenzyme M 7-mercaptoheptanoylthreonine-phosphate heterodisulfide <=> Coenzyme B + Coenzyme M. Coenzyme B + Coenzyme M + 2 Oxidized ferredoxin <=> Coenzyme M 7-mercaptoheptanoylthreonine-phosphate heterodisulfide + 2 Reduced ferredoxin + 2 H+ (R11931, EC 1.8.7.3). Catalysed by heterodisulfide reductase subunit A2: MLAUSG7_1058; heterodisulfide reductase subunit B2: hdrB (MLAUSG7_0227), hdrB (MLAUSG7_1015); heterodisulfide reductase subunit C2: hdrC (MLAUSG7_0226), hdrC (MLAUSG7_1016). Alternatively: Coenzyme B + Coenzyme M + 2 Coenzyme F420 + 2 Reduced ferredoxin + 2 H+ <=> Coenzyme M 7-mercaptoheptanoylthreonine-phosphate heterodisulfide + 2 Reduced coenzyme F420 + 2 Oxidized ferredoxin (R11928, EC 1.8.98.4). Catalysed by heterodisulfide reductase subunit A2: MLAUSG7_1058; heterodisulfide reductase subunit B2: hdrB; heterodisulfide reductase subunit C2: hdrC. Alternatively: Coenzyme B + Coenzyme M + 2 Reduced ferredoxin + 2 H+ <=> Coenzyme M 7-mercaptoheptanoylthreonine-phosphate heterodisulfide + 2 Oxidized ferredoxin + 2 Hydrogen (R11943, EC 1.8.98.5). Catalysed by heterodisulfide reductase subunit A2: MLAUSG7_1058; heterodisulfide reductase subunit B2: hdrB; heterodisulfide reductase subunit C2: hdrC; F420-non-reducing hydrogenase large subunit: vhuA (MLAUSG7_1062); F420-non-reducing hydrogenase small subunit: vhuG (MLAUSG7_1061). Alternatively: Coenzyme B + Coenzyme M + 2 Reduced ferredoxin + 2 CO2 + 2 H+ <=> Coenzyme M 7-mercaptoheptanoylthreonine-phosphate heterodisulfide + 2 Oxidized ferredoxin + 2 Formate (R11944, EC 1.8.98.6). Catalysed by formate dehydrogenase (coenzyme F420) beta subunit: fdhB (MLAUSG7_0837); heterodisulfide reductase subunit A2: MLAUSG7_1058; heterodisulfide reductase subunit B2: hdrB; heterodisulfide reductase subunit C2: hdrC; formate dehydrogenase (coenzyme F420) alpha subunit: MLAUSG7_0307, MLAUSG7_0838.

Incomplete reductive citrate cycle, acetyl-CoA => oxoglutarate (module M00620, complete in this genome):
Step 1: Acetyl-CoA <=> Pyruvate. 2 Reduced ferredoxin + Acetyl-CoA + CO2 + 2 H+ <=> 2 Oxidized ferredoxin + Pyruvate + CoA (R01196, EC 1.2.7.1, 1.2.7.11). Catalysed by pyruvate ferredoxin oxidoreductase alpha subunit: porA (MLAUSG7_1630); pyruvate ferredoxin oxidoreductase beta subunit: porB (MLAUSG7_1631); pyruvate ferredoxin oxidoreductase delta subunit: porD (MLAUSG7_1629); pyruvate ferredoxin oxidoreductase gamma subunit: porC (MLAUSG7_1628); 2-oxoglutarate/2-oxoacid ferredoxin oxidoreductase subunit alpha: korA (MLAUSG7_1492); 2-oxoglutarate/2-oxoacid ferredoxin oxidoreductase subunit beta: korB (MLAUSG7_0672).
Step 2: Pyruvate <=> Oxaloacetate. ATP + Pyruvate + HCO3- <=> ADP + Orthophosphate + Oxaloacetate (R00344, EC 6.4.1.1). Catalysed by pyruvate carboxylase subunit A: accC (MLAUSG7_1159); pyruvate carboxylase subunit B: pycB (MLAUSG7_1160).
Step 3: Oxaloacetate <=> (S)-Malate. (S)-Malate + NAD+ <=> Oxaloacetate + NADH + H+ (R00342, EC 1.1.1.37). Catalysed by malate dehydrogenase: mdh (MLAUSG7_0416).
Step 4: (S)-Malate <=> Fumarate. (S)-Malate <=> Fumarate + H2O (R01082, EC 4.2.1.2). Catalysed by fumarate hydratase subunit alpha: MLAUSG7_1132; fumarate hydratase subunit beta: MLAUSG7_0285.
Step 5: Fumarate <=> Succinate. Fumarate + Coenzyme M + Coenzyme B <=> Succinate + Coenzyme M 7-mercaptoheptanoylthreonine-phosphate heterodisulfide (R10660, EC 1.3.4.1). Catalysed by fumarate reductase (CoM/CoB) subunit A: MLAUSG7_1167; fumarate reductase (CoM/CoB) subunit B: MLAUSG7_0989.
Step 6: Succinate <=> Succinyl-CoA. ATP + Succinate + CoA <=> ADP + Orthophosphate + Succinyl-CoA (R00405, EC 6.2.1.5). Catalysed by succinyl-CoA synthetase alpha subunit: sucD (MLAUSG7_1288); succinyl-CoA synthetase beta subunit: sucC (MLAUSG7_0447).
Step 7: Succinyl-CoA <=> 2-Oxoglutarate. 2 Reduced ferredoxin + Succinyl-CoA + CO2 + 2 H+ <=> 2 Oxidized ferredoxin + 2-Oxoglutarate + CoA (R01197, EC 1.2.7.11, 1.2.7.3). Catalysed by 2-oxoglutarate/2-oxoacid ferredoxin oxidoreductase subunit alpha: korA; 2-oxoglutarate/2-oxoacid ferredoxin oxidoreductase subunit beta: korB; 2-oxoglutarate ferredoxin oxidoreductase subunit delta: MLAUSG7_0147; 2-oxoglutarate ferredoxin oxidoreductase subunit gamma: korC (MLAUSG7_0671).

F420 biosynthesis, archaea (module M00378, complete in this genome):
Step 1: 5-Amino-6-(1-D-ribitylamino)uracil <=> 5-Amino-5-(4-hydroxybenzyl)-6-(D-ribitylimino)-5,6-dihydrouracil. 5-Amino-6-(1-D-ribitylamino)uracil + L-Tyrosine + S-Adenosyl-L-methionine <=> 5-Amino-5-(4-hydroxybenzyl)-6-(D-ribitylimino)-5,6-dihydrouracil + Iminoglycine + L-Methionine + 5'-Deoxyadenosine (R12161, EC 2.5.1.147). Catalysed by 5-amino-6-(D-ribitylamino)uracil---L-tyrosine 4-hydroxyphenyl transferase: cofH (MLAUSG7_0638).
Step 2: 5-Amino-5-(4-hydroxybenzyl)-6-(D-ribitylimino)-5,6-dihydrouracil <=> 7,8-Didemethyl-8-hydroxy-5-deazariboflavin. 5-Amino-5-(4-hydroxybenzyl)-6-(D-ribitylimino)-5,6-dihydrouracil + S-Adenosyl-L-methionine <=> 7,8-Didemethyl-8-hydroxy-5-deazariboflavin + Ammonia + L-Methionine + 5'-Deoxyadenosine (R12162, EC 4.3.1.32). Catalysed by 7,8-didemethyl-8-hydroxy-5-deazariboflavin synthase: cofG (MLAUSG7_0747).
Step 3: New starting compound: (2S)-2-Phospholactate <=> (2S)-Lactyl-2-diphospho-5'-guanosine. (2S)-2-Phospholactate + GTP <=> (2S)-Lactyl-2-diphospho-5'-guanosine + Diphosphate (R09397, EC 2.7.7.68). Catalysed by 2-phospho-L-lactate/phosphoenolpyruvate guanylyltransferase: cofC (MLAUSG7_1408).
Step 4: (2S)-Lactyl-2-diphospho-5'-guanosine + 7,8-Didemethyl-8-hydroxy-5-deazariboflavin <=> Coenzyme F420-0. 7,8-Didemethyl-8-hydroxy-5-deazariboflavin + (2S)-Lactyl-2-diphospho-5'-guanosine <=> Coenzyme F420-0 + GMP (R09398, EC 2.7.8.28). Catalysed by LPPG:FO 2-phospho-L-lactate transferase: cofD (MLAUSG7_1279).
Step 5: Coenzyme F420-0 <=> Coenzyme F420-1. Coenzyme F420-0 + GTP + L-Glutamate <=> Coenzyme F420-1 + GDP + Orthophosphate (R09399, EC 6.3.2.31). Catalysed by coenzyme F420-0:L-glutamate ligase / coenzyme F420-1:gamma-L-glutamate ligase: cofE (MLAUSG7_0258).
Step 6: Coenzyme F420-1 <=> Coenzyme F420. Coenzyme F420-1 + GTP + L-Glutamate <=> Coenzyme F420 + GDP + Orthophosphate (R09400, EC 6.3.2.34). Catalysed by coenzyme F420-0:L-glutamate ligase / coenzyme F420-1:gamma-L-glutamate ligase: cofE.

Coenzyme M biosynthesis (module M00358, complete in this genome):
Step 1: Phosphoenolpyruvate <=> (2R)-O-Phospho-3-sulfolactate. (2R)-O-Phospho-3-sulfolactate <=> Sulfite + Phosphoenolpyruvate (R07476, EC 4.4.1.19). Catalysed by phosphosulfolactate synthase: comA (MLAUSG7_1546).
Step 2: (2R)-O-Phospho-3-sulfolactate <=> (2R)-3-Sulfolactate. (2R)-O-Phospho-3-sulfolactate + H2O <=> (2R)-3-Sulfolactate + Orthophosphate (R05789, EC 3.1.3.71). Catalysed by 2-phosphosulfolactate phosphatase: comB (MLAUSG7_1037).
Step 3: (2R)-3-Sulfolactate <=> 3-Sulfopyruvate. (2R)-3-Sulfolactate + NAD+ <=> 3-Sulfopyruvate + NADH + H+ (R07136, EC 1.1.1.337, 1.1.1.37). Catalysed by malate dehydrogenase: mdh; L-2-hydroxycarboxylate dehydrogenase (NAD+): comC (MLAUSG7_0644).
Step 4: 3-Sulfopyruvate <=> Sulfoacetaldehyde. 3-Sulfopyruvate <=> Sulfoacetaldehyde + CO2 (R05774, EC 4.1.1.79). Catalysed by sulfopyruvate decarboxylase subunit alpha: comD (MLAUSG7_1545); sulfopyruvate decarboxylase subunit beta: comE (MLAUSG7_1544).
Step 5: Sulfoacetaldehyde <=> Coenzyme M. [Protein]-S-sulfanyl-L-cysteine + Sulfoacetaldehyde + 4 Reduced ferredoxin + 4 H+ <=> [Protein]-L-cysteine + Coenzyme M + 4 Oxidized ferredoxin (R09153, EC 2.8.1.17). Catalysed by sulfoacetaldehyde sulfurtransferase: MLAUSG7_1198.

Pentose phosphate pathway, non-oxidative phase, fructose-6P => ribose-5P (module M00007, complete in this genome):
Step 1: D-Fructose 6-phosphate + D-Glyceraldehyde 3-phosphate <=> D-Erythrose 4-phosphate + D-Xylulose 5-phosphate (R01067, EC 2.2.1.1). Catalysed by transketolase: MLAUSG7_1008, MLAUSG7_1010.
Step 2: D-Erythrose 4-phosphate + D-Fructose 6-phosphate <=> Sedoheptulose 7-phosphate + D-Glyceraldehyde 3-phosphate. Sedoheptulose 7-phosphate + D-Glyceraldehyde 3-phosphate <=> D-Erythrose 4-phosphate + D-Fructose 6-phosphate (R08575, EC 2.2.1.2). Catalysed by transaldolase: tal (MLAUSG7_0166).
Step 3: Sedoheptulose 7-phosphate + D-Glyceraldehyde 3-phosphate <=> D-Ribose 5-phosphate + D-Xylulose 5-phosphate (R01641, EC 2.2.1.1). Catalysed by transketolase: MLAUSG7_1008, MLAUSG7_1010.
Step 4: D-Xylulose 5-phosphate <=> D-Ribulose 5-phosphate. D-Ribulose 5-phosphate <=> D-Xylulose 5-phosphate (R01529, EC 5.1.3.1). Catalysed by ribulose-phosphate 3-epimerase: rpe (MLAUSG7_1009).
Step 5: D-Ribulose 5-phosphate <=> D-Ribose 5-phosphate. D-Ribose 5-phosphate <=> D-Ribulose 5-phosphate (R01056, EC 5.3.1.6). Catalysed by ribose 5-phosphate isomerase A: rpiA (MLAUSG7_0810).

Acetyl-CoA pathway, CO2 => acetyl-CoA (module M00422, complete in this genome):
Step 1: CO2 <=> CO. CO + H2O + 2 Oxidized ferredoxin <=> CO2 + 2 Reduced ferredoxin + 2 H+ (R07157, EC 1.2.7.4). Catalysed by anaerobic carbon-monoxide dehydrogenase, CODH/ACS complex subunit alpha: cdhA (MLAUSG7_1297); anaerobic carbon-monoxide dehydrogenase, CODH/ACS complex subunit epsilon: cdhB (MLAUSG7_1298); anaerobic carbon-monoxide dehydrogenase iron sulfur subunit: MLAUSG7_1632, MLAUSG7_1633; anaerobic carbon-monoxide dehydrogenase catalytic subunit: cooS (MLAUSG7_0241).
Step 2: CO <=> Acetyl-CoA. Acetyl-CoA + 5,6,7,8-Tetrahydromethanopterin <=> CoA + 5-Methyl-5,6,7,8-tetrahydromethanopterin + CO (R09096). Catalysed by acetyl-CoA decarbonylase/synthase, CODH/ACS complex subunit beta: cdhC (MLAUSG7_0548), cdhC (MLAUSG7_1300); acetyl-CoA decarbonylase/synthase, CODH/ACS complex subunit delta: cdhD (MLAUSG7_0009); acetyl-CoA decarbonylase/synthase, CODH/ACS complex subunit gamma: cdhE (MLAUSG7_0010). Alternatively: Acetyl-CoA + Tetrahydrosarcinapterin <=> CoA + 5-Methyl-H4SPT + CO (R10219). Catalysed by acetyl-CoA decarbonylase/synthase, CODH/ACS complex subunit beta: cdhC; acetyl-CoA decarbonylase/synthase, CODH/ACS complex subunit delta: cdhD; acetyl-CoA decarbonylase/synthase, CODH/ACS complex subunit gamma: cdhE.

Pentose phosphate pathway, archaea, fructose-6P => ribose-5P (module M00580, complete in this genome):
Step 1: D-Fructose 6-phosphate <=> D-arabino-Hex-3-ulose 6-phosphate. D-arabino-Hex-3-ulose 6-phosphate <=> D-Fructose 6-phosphate (R05339, EC 5.3.1.27). Catalysed by 6-phospho-3-hexuloisomerase: phi (MLAUSG7_1287).
Step 2: D-arabino-Hex-3-ulose 6-phosphate <=> D-Ribulose 5-phosphate. D-Ribulose 5-phosphate + Formaldehyde <=> D-arabino-Hex-3-ulose 6-phosphate (R05338, EC 4.1.2.43). Catalysed by 3-hexulose-6-phosphate synthase: MLAUSG7_0043; bifunctional enzyme Fae/Hps: fae-hps (MLAUSG7_1449).
Step 3: D-Ribulose 5-phosphate <=> D-Ribose 5-phosphate. Reaction R01056 (rpiA), as in step 5 of module M00007.

Reductive pentose phosphate cycle (Calvin cycle) (module M00165, partly present):
Step 1: CO2 + D-Ribulose 1,5-bisphosphate <=> 3-Phospho-D-glycerate. D-Ribulose 1,5-bisphosphate + CO2 + H2O <=> 2 3-Phospho-D-glycerate (R00024, EC 4.1.1.39). Catalysed by ribulose-bisphosphate carboxylase large chain: rbcL (MLAUSG7_1163).
Step 2: 3-Phospho-D-glycerate <=> 3-Phospho-D-glyceroyl phosphate. ATP + 3-Phospho-D-glycerate <=> ADP + 3-Phospho-D-glyceroyl phosphate (R01512, EC 2.7.2.3). Catalysed by phosphoglycerate kinase: pgk (MLAUSG7_0728).
Step 3: 3-Phospho-D-glyceroyl phosphate <=> D-Glyceraldehyde 3-phosphate. D-Glyceraldehyde 3-phosphate + Orthophosphate + NAD+ <=> 3-Phospho-D-glyceroyl phosphate + NADH + H+ (R01061, EC 1.2.1.59). Catalysed by glyceraldehyde-3-phosphate dehydrogenase (NAD(P)+) (phosphorylating): gap (MLAUSG7_1031). Alternatively: D-Glyceraldehyde 3-phosphate + Orthophosphate + NADP+ <=> 3-Phospho-D-glyceroyl phosphate + NADPH + H+ (R01063, EC 1.2.1.59). Catalysed by glyceraldehyde-3-phosphate dehydrogenase (NAD(P)+) (phosphorylating): gap.
Step 4: D-Glyceraldehyde 3-phosphate <=> Glycerone phosphate (R01015, EC 5.3.1.1). Catalysed by triosephosphate isomerase (TIM): tpiA (MLAUSG7_1342).
Step 5: D-Glyceraldehyde 3-phosphate + Glycerone phosphate <=> D-Fructose 1,6-bisphosphate. D-Fructose 1,6-bisphosphate <=> Glycerone phosphate + D-Glyceraldehyde 3-phosphate (R01068, EC 4.1.2.13). Catalysed by fructose 1,6-bisphosphate aldolase/phosphatase: fbp (MLAUSG7_0106); fructose-bisphosphate aldolase / 6-deoxy-5-ketofructose 1-phosphate synthase: MLAUSG7_0763; fructose-bisphosphate aldolase / 2-amino-3,7-dideoxy-D-threo-hept-6-ulosonate synthase: aroA (MLAUSG7_1335).
